tRNA charging in Limosilactobacillus reuteri
Subsystem of Lreu_LR9 (Lactobacillus_reuteri_MM41A_GEM), a genome-scale metabolic model of Limosilactobacillus reuteri. It holds 19 reactions and 24 genes.
The model file names no subsystems; reactions are grouped by the subsystem or pathway that their identifiers have in BiGG, VMH, KEGG or MetaCyc, so a group may be only a fragment of its pathway.

reaction | equation | compartment | EC | gene rule | PMID
Alanyl tRNA synthetase | L-Alanine + ATP + TRNA(Ala) -> L-Alanyl-tRNA(Ala) + AMP + H+ + Diphosphate | cytosol | 6.1.1.7 | DKZ35_02755 | -
Arginyl tRNA synthetase | L-Arginine + ATP + TRNA(Arg) -> AMP + L-Arginyl-tRNA(Arg) + H+ + Diphosphate | cytosol | 6.1.1.19 | DKZ35_08390 | -
Asparaginyl tRNA synthetase | L-Asparagine + ATP + TRNA Asn C10H17O10PR2 -> AMP + L-Asparaginyl-tRNA(Asn) + H+ + Diphosphate | cytosol | 6.1.1.22 | DKZ35_08875 or lp_0956_missing | -
Aspartyl tRNA synthetase | L-Aspartate + ATP + TRNA(Asp) -> AMP + L-Aspartyl-tRNA(Asp) + H+ + Diphosphate | cytosol | 6.1.1.12, 6.1.1.23 | DKZ35_03715 | -
Cysteinyl tRNA synthetase | ATP + L-Cysteine + TRNA(Cys) -> AMP + L-Cysteinyl-tRNA(Cys) + H+ + Diphosphate | cytosol | 6.1.1.15, 6.1.1.16 | DKZ35_01875 | -
Glycyl tRNA synthetase | ATP + Glycine + TRNA(Gly) -> AMP + Glycyl-tRNA(Gly) + H+ + Diphosphate | cytosol | 6.1.1.14 | DKZ35_03795 and DKZ35_03790 | -
Histidyl tRNA synthetase | ATP + L-Histidine + TRNA(His) -> AMP + H+ + L-Histidyl-tRNA(His) + Diphosphate | cytosol | 6.1.1.21 | DKZ35_09505 or DKZ35_03835 | -
Isoleucyl tRNA synthetase | ATP + L-Isoleucine + TRNA(Ile) -> AMP + H+ + L-Isoleucyl-tRNA(Ile) + Diphosphate | cytosol | 6.1.1.5 | DKZ35_00115 | -
Leucyl tRNA synthetase | ATP + L-Leucine + TRNA(Leu) -> AMP + H+ + L-Leucyl-tRNA(Leu) + Diphosphate | cytosol | 6.1.1.4 | DKZ35_09210 | -
Lysyl tRNA synthetase | ATP + L-Lysine + TRNA(Lys) -> AMP + H+ + L-Lysine-tRNA (Lys) + Diphosphate | cytosol | 6.1.1.6 | DKZ35_05145 | -
Methionyl tRNA synthetase | ATP + L-Methionine + TRNA(Met) -> AMP + H+ + L-Methionyl-tRNA (Met) + Diphosphate | cytosol | 6.1.1.10 | DKZ35_00695 | -
Methionyl tRNA formyltransferase | 10-Formyltetrahydrofolate + L-Methionyl-tRNA (Met) -> N-Formylmethionyl-tRNA + 5,6,7,8-Tetrahydrofolate | cytosol | 2.1.2.9 | DKZ35_03975 | -
Phenylalanyl tRNA synthetase | ATP + L-Phenylalanine + TRNA(Phe) -> AMP + H+ + L-Phenylalanyl-tRNA(Phe) + Diphosphate | cytosol | 6.1.1.20 | DKZ35_00965 and DKZ35_00960 | -
Prolyl tRNA synthetase | ATP + L-Proline + TRNA(Pro) -> AMP + H+ + Diphosphate + L-Prolyl-tRNA(Pro) | cytosol | 6.1.1.15 | DKZ35_05715 | -
Seryl tRNA synthetase | ATP + L-Serine + TRNA(Ser) -> AMP + H+ + Diphosphate + L-Seryl-tRNA(Ser) | cytosol | 6.1.1.11 | DKZ35_08730 or lp_0501_missing | -
Threonyl tRNA synthetase | ATP + L-Threonine + TRNA(Thr) -> AMP + H+ + Diphosphate + L-Threonyl-tRNA(Thr) | cytosol | 6.1.1.3 | DKZ35_03910 | -
Tryptophanyl tRNA synthetase | ATP + TRNA(Trp) + L-Tryptophan -> AMP + H+ + Diphosphate + L-Tryptophanyl-tRNA(Trp) | cytosol | 6.1.1.2 | DKZ35_00665 | -
Tyrosyl tRNA synthetase | ATP + TRNA(Tyr) + L-Tyrosine -> AMP + H+ + Diphosphate + L-Tyrosyl-tRNA(Tyr) | cytosol | 6.1.1.1 | DKZ35_11415 | -
Valyl tRNA synthetase | ATP + TRNA(Val) + L-Valine -> AMP + H+ + Diphosphate + L-Valyl-tRNA(Val) | cytosol | 6.1.1.9 | DKZ35_10160 | -